Anthocyanin biosynthesis in Limosilactobacillus fermentum
Subsystem of Lactobacillus fermentum strain MTCC 25067 (Tjmoutinho/Lactobacillus), a genome-scale metabolic model of Limosilactobacillus fermentum. It holds 6 reactions and 1 gene.
The model file names no subsystems; reactions are grouped by the subsystem or pathway that their identifiers have in BiGG, VMH, KEGG or MetaCyc, so a group may be only a fragment of its pathway.

reaction | equation | compartment | EC | gene rule | PMID
hydroxycinnamoyl-CoA:anthocyanidin 3,5-diglucoside 5-O-glucoside-6'''-O-hydroxycinnamoyltransferase | 4-Coumaroyl-CoA + Pelargonin <-> CoA + Pelargonidin 3-O-beta-D-glucoside 5-O-(6-coumaroyl-beta-D-glucoside) | cytosol | 2.3.1.153 | 1613_._155_._peg_._224 | -
hydroxycinnamoyl-CoA:anthocyanidin 3,5-diglucoside 5-O-glucoside-6'''-O-hydroxycinnamoyltransferase | Caffeoyl-CoA + Cyanin <-> CoA + Cyanidin 3-glucoside 5-caffeoylglucoside | cytosol | 2.3.1.153 | 1613_._155_._peg_._224 | -
hydroxycinnamoyl-CoA:anthocyanidin 3,5-diglucoside 5-O-glucoside-6'''-O-hydroxycinnamoyltransferase | Caffeoyl-CoA + Delphin <-> CoA + Delphinidin 3-glucoside 5-caffoyl-glucoside | cytosol | 2.3.1.153 | 1613_._155_._peg_._224 | -
hydroxycinnamoyl-CoA:anthocyanidin 3,5-diglucoside 5-O-glucoside-6'''-O-hydroxycinnamoyltransferase | 4-Coumaroyl-CoA + Delphin <-> CoA + Delphinidin 3-O-beta-D-glucoside 5-O-(6-coumaroyl-beta-D-glucoside) | cytosol | 2.3.1.153 | 1613_._155_._peg_._224 | -
hydroxycinnamoyl-CoA:anthocyanidin 3,5-diglucoside 5-O-glucoside-6'''-O-hydroxycinnamoyltransferase | Caffeoyl-CoA + Pelargonin <-> CoA + Pelargonidin 3-glucoside 5-caffeoylglucoside | cytosol | 2.3.1.153 | 1613_._155_._peg_._224 | -
hydroxycinnamoyl-CoA:anthocyanidin 3,5-diglucoside 5-O-glucoside-6'''-O-hydroxycinnamoyltransferase | 4-Coumaroyl-CoA + Cyanin <-> CoA + Cyanidin 3-O-beta-D-glucoside 5-O-(6-coumaroyl-beta-D-glucoside) | cytosol | 2.3.1.153 | 1613_._155_._peg_._224 | -